# Nitrotoluene degradation - Yersinia enterocolitica 2516-87
KEGG pathway yet00633
Organism: Yersinia enterocolitica 2516-87 (Prokaryotes > Bacteria > Enterobacteria > Yersinia)
The steps and any description are KEGG's general ones. This genome's genes are matched to them by orthology.
Class: Metabolism > Xenobiotics biodegradation and metabolism

Reactions
Trinitrotoluene => 4-Hydroxylamino-2,6-dinitrotoluene. Trinitrotoluene + 2 NADPH + 2 H+ <=> 4-Hydroxylamino-2,6-dinitrotoluene + 2 NADP+ + H2O (R08014, EC 1.-.-.-). Catalysed by N-ethylmaleimide reductase: CH48_3674.
2,4-Diamino-6-nitrotoluene <=> 2,4-Diamino-6-hydroxylaminotoluene (R08034, EC 1.12.99.6). Catalysed by hydrogenase large subunit: hybC (CH48_2356); hydrogenase small subunit: hybO (CH48_2353).
Trinitrotoluene => 4-Hydroxylamino-2,6-dinitrotoluene. Trinitrotoluene + 2 NADH + 2 H+ <=> 4-Hydroxylamino-2,6-dinitrotoluene + 2 NAD+ + H2O (R08017, EC 1.-.-.-). Catalysed by N-ethylmaleimide reductase: CH48_3674.
Trinitrotoluene => 2-Hydroxylamino-4,6-dinitrotoluene. Trinitrotoluene + 2 NADH + 2 H+ <=> 2-Hydroxylamino-4,6-dinitrotoluene + 2 NAD+ + H2O (R08042, EC 1.-.-.-). Catalysed by N-ethylmaleimide reductase: CH48_3674.
